Path2Models BMID000000140785: Valine, leucine and isoleucine biosynthesis
Organism: Methylotenera mobilis (strain JLW8 / ATCC BAA-1282 / DSM 17540)
24 reactions and 20 genes.
The model assigns no subsystems; reactions are grouped by the KEGG pathway of their KEGG reaction, so a group may be only a fragment of its pathway. Arrows are two-way because the pipeline did not curate directions.

1. R03898, EC 4.2.1.35
   H2O + citraconate(2-) ⇌ D-erythro-3-methylmalate(2-)  (intracellular)
   Genes: Mmol_0971 or Mmol_0973

2. (2R,3S)-3-methylmalate:NAD+ oxidoreductase, EC 1.1.1.85, 1.1.1.n5
   NADH(2-) + CO(2) + 2-oxobutanoate ⇌ D-erythro-3-methylmalate(2-) + NAD(+)  (intracellular)
   Genes: Mmol_0974

3. 3-Isopropylmalate:NAD+ oxidoreductase, EC 1.1.1.85
   H(+) + NADH(2-) + (2S)-2-isopropyl-3-oxosuccinate(2-) ⇌ NAD(+) + (2R,3S)-3-isopropylmalate(2-)  (intracellular)
   Genes: Mmol_0974 or MetaCyc_GHCF_1004_MONOMER

4. 3-Isopropylmalate hydro-lyase, EC 4.2.1.33
   (2R,3S)-3-isopropylmalate(2-) ⇌ 2-isopropylmaleate(2-) + H2O  (intracellular)
   Genes: Mmol_0971 or Mmol_0973 or MetaCyc_GHCF_1001_MONOMER

5. 2-Isopropylmalate hydro-lyase, EC 4.2.1.33
   (2S)-2-isopropylmalate(2-) ⇌ 2-isopropylmaleate(2-) + H2O  (intracellular)
   Genes: Mmol_0971 or Mmol_0973 or MetaCyc_GHCF_1001_MONOMER or MetaCyc_GHCF_1003_MONOMER

6. L-leucine:NAD+ oxidoreductase (deaminating), EC 1.4.1.9
   H(+) + NADH(2-) + NH4(+) + 4-methyl-2-oxopentanoate ⇌ L-leucine zwitterion + H2O + NAD(+)  (intracellular)
   Genes: Mmol_1879

7. L-Leucine:2-oxoglutarate aminotransferase, EC 2.6.1.42, 2.6.1.6, 2.6.1.67
   4-methyl-2-oxopentanoate + L-glutamate ⇌ L-leucine zwitterion + 2-oxoglutarate  (intracellular)
   Genes: Mmol_1879 or MetaCyc_GHCF_1929_MONOMER

8. L-Valine:2-oxoglutarate aminotransferase, EC 2.6.1.42, 2.6.1.6
   3-methyl-2-oxobutanoate + L-glutamate ⇌ L-valine zwitterion + 2-oxoglutarate  (intracellular)
   Genes: Mmol_1879 or Mmol_1534 or MetaCyc_GHCF_1929_MONOMER

9. L-Isoleucine:2-oxoglutarate aminotransferase, EC 2.6.1.42, 2.6.1.67
   2-oxoglutarate + L-isoleucine zwitterion ⇌ (S)-3-methyl-2-oxovalerate + L-glutamate  (intracellular)
   Genes: Mmol_1879 or MetaCyc_GHCF_1929_MONOMER

10. (R)-2,3-Dihydroxy-3-methylpentanoate hydro-lyase, EC 4.2.1.9
   H2O + (S)-3-methyl-2-oxovalerate ⇌ (2R,3R)-2,3-dihydroxy-3-methylpentanoate  (intracellular)
   Genes: Mmol_0396 or MetaCyc_GHCF_411_MONOMER

11. (R)-2,3-Dihydroxy-3-methylpentanoate:NADP+ oxidoreductase (isomerizing), EC 1.1.1.86
   H(+) + (R)-3-hydroxy-3-methyl-2-oxopentanoate + NADPH ⇌ (2R,3R)-2,3-dihydroxy-3-methylpentanoate + NADP(+)  (intracellular)
   Genes: Mmol_0616

12. (R)-2,3-Dihydroxy-3-methylbutanoate:NADP+ oxidoreductase (isomerizing), EC 1.1.1.86
   H(+) + 3-hydroxy-3-methyl-2-oxobutanoate + NADPH ⇌ NADP(+) + 2,3-dihydroxy-3-methylbutanoate  (intracellular)
   Genes: Mmol_0616

13. 2,3-Dihydroxy-3-methylbutanoate hydro-lyase, EC 4.2.1.9
   2,3-dihydroxy-3-methylbutanoate ⇌ H2O + 3-methyl-2-oxobutanoate  (intracellular)
   Genes: Mmol_0396 or MetaCyc_GHCF_411_MONOMER

14. acetyl-CoA:3-methyl-2-oxobutanoate C-acetyltransferase (thioester-hydrolysing, carboxymethyl-forming), EC 2.3.3.13, 4.1.3.12
   H2O + acetyl-CoA(4-) + 3-methyl-2-oxobutanoate ⇌ H(+) + CoA + (2S)-2-isopropylmalate(2-)  (intracellular)
   Genes: Mmol_1932 or MetaCyc_GHCF_1985_MONOMER

15. L-Valine:pyruvate aminotransferase, EC 2.6.1.66
   3-methyl-2-oxobutanoate + L-alanine zwitterion ⇌ L-valine zwitterion + pyruvate  (intracellular)
   Genes: Mmol_1534 or Mmol_1879

16. pyruvate:2-oxobutanoate acetaldehydetransferase (decarboxylating), EC 2.2.1.6, 4.1.3.18
   H(+) + 2-oxobutanoate + pyruvate ⇌ (S)-2-hydroxy-2-ethyl-3-oxobutanoate + CO(2)  (intracellular)
   Genes: Mmol_0617 or Mmol_0618 or MetaCyc_GHCF_635_MONOMER or MetaCyc_GHCF_634_MONOMER

17. (S)-2-Aceto-2-hydroxybutanoate:NADP+ oxidoreductase (isomerizing), EC 1.1.1.86, 5.4.99.3
   (S)-2-hydroxy-2-ethyl-3-oxobutanoate ⇌ (R)-3-hydroxy-3-methyl-2-oxopentanoate  (intracellular)
   Genes: Mmol_0616

18. pyruvate:pyruvate acetaldehydetransferase (decarboxylating), EC 2.2.1.6, 4.1.3.18
   H(+) + 2 pyruvate ⇌ CO(2) + 2-acetyllactate  (intracellular)
   Genes: Mmol_0617 or Mmol_0618 or MetaCyc_GHCF_635_MONOMER or MetaCyc_GHCF_634_MONOMER

19. 2-Acetolactate methylmutase, EC 1.1.1.86, 5.4.99.3
   3-hydroxy-3-methyl-2-oxobutanoate ⇌ 2-acetyllactate  (intracellular)
   Genes: Mmol_0616

20. R01652, EC 1.1.1.85
   H(+) + (2S)-2-isopropyl-3-oxosuccinate(2-) ⇌ CO(2) + 4-methyl-2-oxopentanoate  (intracellular)
   Genes: Mmol_0974

21. L-Valine:NAD+ oxidoreductase(deaminating), EC 1.4.1.23, 1.4.1.9
   H(+) + NADH(2-) + NH4(+) + 3-methyl-2-oxobutanoate ⇌ L-valine zwitterion + H2O + NAD(+)  (intracellular)
   Genes: Mmol_1534 or Mmol_1879

22. L-Isoleucine:NAD+ oxidoreductase(deaminating), EC 1.4.1.9
   H2O + L-isoleucine zwitterion + NAD(+) ⇌ H(+) + NADH(2-) + NH4(+) + (S)-3-methyl-2-oxovalerate  (intracellular)
   Genes: Mmol_1879

23. L-threonine ammonia-lyase (2-oxobutanoate-forming), EC 4.3.1.19
   NH4(+) + 2-oxobutanoate ⇌ L-threonine zwitterion  (intracellular)
   Genes: Mmol_0286 or MetaCyc_GHCF_296_MONOMER

24. (R)-2-Methylmalate hydro-lyase, EC 4.2.1.35
   H2O + citraconate(2-) ⇌ D-citramalate(2-)  (intracellular)
   Genes: Mmol_0971 or Mmol_0973

Genes: Mmol_0286, MetaCyc_GHCF_296_MONOMER, Mmol_1879, Mmol_1534, MetaCyc_GHCF_1929_MONOMER, Mmol_0971, Mmol_0973, Mmol_0974, Mmol_0616, MetaCyc_GHCF_1001_MONOMER, MetaCyc_GHCF_1003_MONOMER, MetaCyc_GHCF_1004_MONOMER, Mmol_1932, MetaCyc_GHCF_1985_MONOMER, Mmol_0396, MetaCyc_GHCF_411_MONOMER, Mmol_0617, Mmol_0618, MetaCyc_GHCF_635_MONOMER, MetaCyc_GHCF_634_MONOMER